Reactions with no subsystem in Saccharomyces cerevisiae S288C (part 91 of 128)
Subsystem of modelSCE_Glucoseoxidase (edkerk/pcSecYeastSpecies), a genome-scale metabolic model of Saccharomyces cerevisiae S288C. It holds 21269 reactions and 874 genes.

- 1306 H2O + 653 ATP + 653 GTP + 16 Ala-tRNA(Ala) + 5 Arg-tRNA(Arg) + 17 Asn-tRNA(Asn) + 26 Asp-tRNA(Asp) + 8 Cys-tRNA(Cys) + 15 Gln-tRNA(Gln) + 21 Glu-tRNA(Glu) + 12 Gly-tRNA(Gly) + 12 His-tRNA(His) + 7 Ile-tRNA(Ile) + 38 Leu-tRNA(Leu) + 28 Lys-tRNA(Lys) + 9 Met-tRNA(Met) + 15 Phe-tRNA(Phe) + 22 Pro-tRNA(Pro) + 22 Ser-tRNA(Ser) + 19 Thr-tRNA(Thr) + 3 Trp-tRNA(Trp) + 10 Tyr-tRNA(Tyr) + 21 Val-tRNA(Val) → 1306 H+ + 1306 phosphate + 653 ADP + 653 GDP + 16 tRNA(Ala) + 5 tRNA(Arg) + 17 tRNA(Asn) + 26 tRNA(Asp) + 8 tRNA(Cys) + 15 tRNA(Gln) + 21 tRNA(Glu) + 12 tRNA(Gly) + 12 tRNA(His) + 7 tRNA(Ile) + 38 tRNA(Leu) + 28 tRNA(Lys) + 9 tRNA(Met) + 15 tRNA(Phe) + 22 tRNA(Pro) + 22 tRNA(Ser) + 19 tRNA(Thr) + 3 tRNA(Trp) + 10 tRNA(Tyr) + 21 tRNA(Val) + YDR530C_peptide in the cytoplasm. r_YDR530C_peptide_translation, no gene assigned.
- 1474 H2O + 737 ATP + 737 GTP + 17 Ala-tRNA(Ala) + 9 Arg-tRNA(Arg) + 28 Asn-tRNA(Asn) + 17 Asp-tRNA(Asp) + 3 Cys-tRNA(Cys) + 13 Gln-tRNA(Gln) + 19 Glu-tRNA(Glu) + 35 Gly-tRNA(Gly) + 10 His-tRNA(His) + 34 Ile-tRNA(Ile) + 30 Leu-tRNA(Leu) + 21 Lys-tRNA(Lys) + 13 Met-tRNA(Met) + 21 Phe-tRNA(Phe) + 8 Pro-tRNA(Pro) + 36 Ser-tRNA(Ser) + 23 Thr-tRNA(Thr) + 3 Trp-tRNA(Trp) + 18 Tyr-tRNA(Tyr) + 10 Val-tRNA(Val) → 1474 H+ + 1474 phosphate + 737 ADP + 737 GDP + 17 tRNA(Ala) + 9 tRNA(Arg) + 28 tRNA(Asn) + 17 tRNA(Asp) + 3 tRNA(Cys) + 13 tRNA(Gln) + 19 tRNA(Glu) + 35 tRNA(Gly) + 10 tRNA(His) + 34 tRNA(Ile) + 30 tRNA(Leu) + 21 tRNA(Lys) + 13 tRNA(Met) + 21 tRNA(Phe) + 8 tRNA(Pro) + 36 tRNA(Ser) + 23 tRNA(Thr) + 3 tRNA(Trp) + 18 tRNA(Tyr) + 10 tRNA(Val) + YDR531W_peptide in the cytoplasm. r_YDR531W_peptide_translation, no gene assigned.
- 954 H2O + 477 ATP + 477 GTP + 24 Ala-tRNA(Ala) + 4 Arg-tRNA(Arg) + 10 Asn-tRNA(Asn) + 23 Asp-tRNA(Asp) + Cys-tRNA(Cys) + 3 Gln-tRNA(Gln) + 11 Glu-tRNA(Glu) + 21 Gly-tRNA(Gly) + 5 His-tRNA(His) + 11 Ile-tRNA(Ile) + 17 Leu-tRNA(Leu) + 23 Lys-tRNA(Lys) + 2 Met-tRNA(Met) + 15 Phe-tRNA(Phe) + 9 Pro-tRNA(Pro) + 13 Ser-tRNA(Ser) + 17 Thr-tRNA(Thr) + 2 Trp-tRNA(Trp) + 8 Tyr-tRNA(Tyr) + 19 Val-tRNA(Val) → 954 H+ + 954 phosphate + 477 ADP + 477 GDP + 24 tRNA(Ala) + 4 tRNA(Arg) + 10 tRNA(Asn) + 23 tRNA(Asp) + tRNA(Cys) + 3 tRNA(Gln) + 11 tRNA(Glu) + 21 tRNA(Gly) + 5 tRNA(His) + 11 tRNA(Ile) + 17 tRNA(Leu) + 23 tRNA(Lys) + 2 tRNA(Met) + 15 tRNA(Phe) + 9 tRNA(Pro) + 13 tRNA(Ser) + 17 tRNA(Thr) + 2 tRNA(Trp) + 8 tRNA(Tyr) + 19 tRNA(Val) + YDR533C_peptide in the cytoplasm. r_YDR533C_peptide_translation, no gene assigned.
- 2282 H2O + 1141 ATP + 1141 GTP + 43 Ala-tRNA(Ala) + 24 Arg-tRNA(Arg) + 27 Asn-tRNA(Asn) + 22 Asp-tRNA(Asp) + 9 Cys-tRNA(Cys) + 18 Gln-tRNA(Gln) + 31 Glu-tRNA(Glu) + 46 Gly-tRNA(Gly) + 8 His-tRNA(His) + 41 Ile-tRNA(Ile) + 53 Leu-tRNA(Leu) + 25 Lys-tRNA(Lys) + 16 Met-tRNA(Met) + 45 Phe-tRNA(Phe) + 15 Pro-tRNA(Pro) + 46 Ser-tRNA(Ser) + 40 Thr-tRNA(Thr) + 10 Trp-tRNA(Trp) + 20 Tyr-tRNA(Tyr) + 31 Val-tRNA(Val) → 2282 H+ + 2282 phosphate + 1141 ADP + 1141 GDP + 43 tRNA(Ala) + 24 tRNA(Arg) + 27 tRNA(Asn) + 22 tRNA(Asp) + 9 tRNA(Cys) + 18 tRNA(Gln) + 31 tRNA(Glu) + 46 tRNA(Gly) + 8 tRNA(His) + 41 tRNA(Ile) + 53 tRNA(Leu) + 25 tRNA(Lys) + 16 tRNA(Met) + 45 tRNA(Phe) + 15 tRNA(Pro) + 46 tRNA(Ser) + 40 tRNA(Thr) + 10 tRNA(Trp) + 20 tRNA(Tyr) + 31 tRNA(Val) + YDR536W_peptide in the cytoplasm. r_YDR536W_peptide_translation, no gene assigned.
- 974 H2O + 487 ATP + 487 GTP + 19 Ala-tRNA(Ala) + 16 Arg-tRNA(Arg) + 4 Asn-tRNA(Asn) + 9 Asp-tRNA(Asp) + 4 Cys-tRNA(Cys) + 3 Gln-tRNA(Gln) + 11 Glu-tRNA(Glu) + 13 Gly-tRNA(Gly) + 7 His-tRNA(His) + 19 Ile-tRNA(Ile) + 26 Leu-tRNA(Leu) + 14 Lys-tRNA(Lys) + 6 Met-tRNA(Met) + 12 Phe-tRNA(Phe) + 14 Pro-tRNA(Pro) + 21 Ser-tRNA(Ser) + 22 Thr-tRNA(Thr) + 3 Trp-tRNA(Trp) + 3 Tyr-tRNA(Tyr) + 17 Val-tRNA(Val) → 974 H+ + 974 phosphate + 487 ADP + 487 GDP + 19 tRNA(Ala) + 16 tRNA(Arg) + 4 tRNA(Asn) + 9 tRNA(Asp) + 4 tRNA(Cys) + 3 tRNA(Gln) + 11 tRNA(Glu) + 13 tRNA(Gly) + 7 tRNA(His) + 19 tRNA(Ile) + 26 tRNA(Leu) + 14 tRNA(Lys) + 6 tRNA(Met) + 12 tRNA(Phe) + 14 tRNA(Pro) + 21 tRNA(Ser) + 22 tRNA(Thr) + 3 tRNA(Trp) + 3 tRNA(Tyr) + 17 tRNA(Val) + YDR538W_peptide in the cytoplasm. r_YDR538W_peptide_translation, no gene assigned.
- 2018 H2O + 1009 ATP + 1009 GTP + 32 Ala-tRNA(Ala) + 14 Arg-tRNA(Arg) + 13 Asn-tRNA(Asn) + 30 Asp-tRNA(Asp) + 11 Cys-tRNA(Cys) + 13 Gln-tRNA(Gln) + 35 Glu-tRNA(Glu) + 33 Gly-tRNA(Gly) + 15 His-tRNA(His) + 38 Ile-tRNA(Ile) + 47 Leu-tRNA(Leu) + 39 Lys-tRNA(Lys) + 13 Met-tRNA(Met) + 21 Phe-tRNA(Phe) + 34 Pro-tRNA(Pro) + 29 Ser-tRNA(Ser) + 29 Thr-tRNA(Thr) + 7 Trp-tRNA(Trp) + 17 Tyr-tRNA(Tyr) + 34 Val-tRNA(Val) → 2018 H+ + 2018 phosphate + 1009 ADP + 1009 GDP + 32 tRNA(Ala) + 14 tRNA(Arg) + 13 tRNA(Asn) + 30 tRNA(Asp) + 11 tRNA(Cys) + 13 tRNA(Gln) + 35 tRNA(Glu) + 33 tRNA(Gly) + 15 tRNA(His) + 38 tRNA(Ile) + 47 tRNA(Leu) + 39 tRNA(Lys) + 13 tRNA(Met) + 21 tRNA(Phe) + 34 tRNA(Pro) + 29 tRNA(Ser) + 29 tRNA(Thr) + 7 tRNA(Trp) + 17 tRNA(Tyr) + 34 tRNA(Val) + YDR539W_peptide in the cytoplasm. r_YDR539W_peptide_translation, no gene assigned.
- 1374 H2O + 687 ATP + 687 GTP + 11 Ala-tRNA(Ala) + 12 Arg-tRNA(Arg) + 19 Asn-tRNA(Asn) + 8 Asp-tRNA(Asp) + 9 Cys-tRNA(Cys) + 11 Gln-tRNA(Gln) + 9 Glu-tRNA(Glu) + 18 Gly-tRNA(Gly) + 7 His-tRNA(His) + 30 Ile-tRNA(Ile) + 46 Leu-tRNA(Leu) + 22 Lys-tRNA(Lys) + 5 Met-tRNA(Met) + 32 Phe-tRNA(Phe) + 9 Pro-tRNA(Pro) + 29 Ser-tRNA(Ser) + 24 Thr-tRNA(Thr) + 4 Trp-tRNA(Trp) + 16 Tyr-tRNA(Tyr) + 22 Val-tRNA(Val) → 1374 H+ + 1374 phosphate + 687 ADP + 687 GDP + 11 tRNA(Ala) + 12 tRNA(Arg) + 19 tRNA(Asn) + 8 tRNA(Asp) + 9 tRNA(Cys) + 11 tRNA(Gln) + 9 tRNA(Glu) + 18 tRNA(Gly) + 7 tRNA(His) + 30 tRNA(Ile) + 46 tRNA(Leu) + 22 tRNA(Lys) + 5 tRNA(Met) + 32 tRNA(Phe) + 9 tRNA(Pro) + 29 tRNA(Ser) + 24 tRNA(Thr) + 4 tRNA(Trp) + 16 tRNA(Tyr) + 22 tRNA(Val) + YEL004W_peptide in the cytoplasm. r_YEL004W_peptide_translation, no gene assigned.
- 1346 H2O + 673 ATP + 673 GTP + 30 Ala-tRNA(Ala) + 12 Arg-tRNA(Arg) + 17 Asn-tRNA(Asn) + 10 Asp-tRNA(Asp) + 2 Cys-tRNA(Cys) + 15 Gln-tRNA(Gln) + 8 Glu-tRNA(Glu) + 22 Gly-tRNA(Gly) + 6 His-tRNA(His) + 19 Ile-tRNA(Ile) + 35 Leu-tRNA(Leu) + 22 Lys-tRNA(Lys) + 10 Met-tRNA(Met) + 19 Phe-tRNA(Phe) + 14 Pro-tRNA(Pro) + 26 Ser-tRNA(Ser) + 30 Thr-tRNA(Thr) + Trp-tRNA(Trp) + 17 Tyr-tRNA(Tyr) + 21 Val-tRNA(Val) → 1346 H+ + 1346 phosphate + 673 ADP + 673 GDP + 30 tRNA(Ala) + 12 tRNA(Arg) + 17 tRNA(Asn) + 10 tRNA(Asp) + 2 tRNA(Cys) + 15 tRNA(Gln) + 8 tRNA(Glu) + 22 tRNA(Gly) + 6 tRNA(His) + 19 tRNA(Ile) + 35 tRNA(Leu) + 22 tRNA(Lys) + 10 tRNA(Met) + 19 tRNA(Phe) + 14 tRNA(Pro) + 26 tRNA(Ser) + 30 tRNA(Thr) + tRNA(Trp) + 17 tRNA(Tyr) + 21 tRNA(Val) + YEL006W_peptide in the cytoplasm. r_YEL006W_peptide_translation, no gene assigned.
- 178 H2O + 89 ATP + 89 GTP + 3 Ala-tRNA(Ala) + 4 Arg-tRNA(Arg) + Cys-tRNA(Cys) + 3 Gln-tRNA(Gln) + 4 Gly-tRNA(Gly) + 7 Ile-tRNA(Ile) + 6 Leu-tRNA(Leu) + Lys-tRNA(Lys) + 3 Met-tRNA(Met) + 2 Phe-tRNA(Phe) + Pro-tRNA(Pro) + 2 Ser-tRNA(Ser) + 2 Thr-tRNA(Thr) + Trp-tRNA(Trp) + Tyr-tRNA(Tyr) + 3 Val-tRNA(Val) → 178 H+ + 178 phosphate + 89 ADP + 89 GDP + 3 tRNA(Ala) + 4 tRNA(Arg) + tRNA(Cys) + 3 tRNA(Gln) + 4 tRNA(Gly) + 7 tRNA(Ile) + 6 tRNA(Leu) + tRNA(Lys) + 3 tRNA(Met) + 2 tRNA(Phe) + tRNA(Pro) + 2 tRNA(Ser) + 2 tRNA(Thr) + tRNA(Trp) + tRNA(Tyr) + 3 tRNA(Val) + YEL017C_A_peptide in the cytoplasm. r_YEL017C_A_peptide_translation, no gene assigned.
- 1074 H2O + 537 ATP + 537 GTP + 25 Ala-tRNA(Ala) + 14 Arg-tRNA(Arg) + 6 Asn-tRNA(Asn) + 19 Asp-tRNA(Asp) + 4 Cys-tRNA(Cys) + 8 Gln-tRNA(Gln) + 17 Glu-tRNA(Glu) + 27 Gly-tRNA(Gly) + 4 His-tRNA(His) + 14 Ile-tRNA(Ile) + 26 Leu-tRNA(Leu) + 22 Lys-tRNA(Lys) + 7 Met-tRNA(Met) + 8 Phe-tRNA(Phe) + 7 Pro-tRNA(Pro) + 12 Ser-tRNA(Ser) + 17 Thr-tRNA(Thr) + 3 Trp-tRNA(Trp) + 9 Tyr-tRNA(Tyr) + 19 Val-tRNA(Val) → 1074 H+ + 1074 phosphate + 537 ADP + 537 GDP + 25 tRNA(Ala) + 14 tRNA(Arg) + 6 tRNA(Asn) + 19 tRNA(Asp) + 4 tRNA(Cys) + 8 tRNA(Gln) + 17 tRNA(Glu) + 27 tRNA(Gly) + 4 tRNA(His) + 14 tRNA(Ile) + 26 tRNA(Leu) + 22 tRNA(Lys) + 7 tRNA(Met) + 8 tRNA(Phe) + 7 tRNA(Pro) + 12 tRNA(Ser) + 17 tRNA(Thr) + 3 tRNA(Trp) + 9 tRNA(Tyr) + 19 tRNA(Val) + YEL021W_peptide in the cytoplasm. r_YEL021W_peptide_translation, no gene assigned.
- 866 H2O + 433 ATP + 433 GTP + 18 Ala-tRNA(Ala) + 9 Arg-tRNA(Arg) + 7 Asn-tRNA(Asn) + 14 Asp-tRNA(Asp) + 5 Cys-tRNA(Cys) + 5 Gln-tRNA(Gln) + 8 Glu-tRNA(Glu) + 18 Gly-tRNA(Gly) + 5 His-tRNA(His) + 13 Ile-tRNA(Ile) + 17 Leu-tRNA(Leu) + 15 Lys-tRNA(Lys) + 9 Met-tRNA(Met) + 8 Phe-tRNA(Phe) + 12 Pro-tRNA(Pro) + 18 Ser-tRNA(Ser) + 11 Thr-tRNA(Thr) + 3 Trp-tRNA(Trp) + 5 Tyr-tRNA(Tyr) + 16 Val-tRNA(Val) → 866 H+ + 866 phosphate + 433 ADP + 433 GDP + 18 tRNA(Ala) + 9 tRNA(Arg) + 7 tRNA(Asn) + 14 tRNA(Asp) + 5 tRNA(Cys) + 5 tRNA(Gln) + 8 tRNA(Glu) + 18 tRNA(Gly) + 5 tRNA(His) + 13 tRNA(Ile) + 17 tRNA(Leu) + 15 tRNA(Lys) + 9 tRNA(Met) + 8 tRNA(Phe) + 12 tRNA(Pro) + 18 tRNA(Ser) + 11 tRNA(Thr) + 3 tRNA(Trp) + 5 tRNA(Tyr) + 16 tRNA(Val) + YEL024W_peptide in the cytoplasm. r_YEL024W_peptide_translation, no gene assigned.
- 646 H2O + 323 ATP + 323 GTP + 19 Ala-tRNA(Ala) + 4 Arg-tRNA(Arg) + 2 Asn-tRNA(Asn) + 3 Asp-tRNA(Asp) + 6 Cys-tRNA(Cys) + 6 Gln-tRNA(Gln) + 2 Glu-tRNA(Glu) + 22 Gly-tRNA(Gly) + 16 Ile-tRNA(Ile) + 22 Leu-tRNA(Leu) + 3 Lys-tRNA(Lys) + 4 Met-tRNA(Met) + 8 Phe-tRNA(Phe) + 5 Pro-tRNA(Pro) + 10 Ser-tRNA(Ser) + 6 Thr-tRNA(Thr) + 6 Tyr-tRNA(Tyr) + 17 Val-tRNA(Val) → 646 H+ + 646 phosphate + 323 ADP + 323 GDP + 19 tRNA(Ala) + 4 tRNA(Arg) + 2 tRNA(Asn) + 3 tRNA(Asp) + 6 tRNA(Cys) + 6 tRNA(Gln) + 2 tRNA(Glu) + 22 tRNA(Gly) + 16 tRNA(Ile) + 22 tRNA(Leu) + 3 tRNA(Lys) + 4 tRNA(Met) + 8 tRNA(Phe) + 5 tRNA(Pro) + 10 tRNA(Ser) + 6 tRNA(Thr) + 6 tRNA(Tyr) + 17 tRNA(Val) + YEL027W_peptide in the cytoplasm. r_YEL027W_peptide_translation, no gene assigned.
- 1254 H2O + 627 ATP + 627 GTP + 14 Ala-tRNA(Ala) + 10 Arg-tRNA(Arg) + 13 Asn-tRNA(Asn) + 20 Asp-tRNA(Asp) + 7 Cys-tRNA(Cys) + 12 Gln-tRNA(Gln) + 18 Glu-tRNA(Glu) + 18 Gly-tRNA(Gly) + 6 His-tRNA(His) + 21 Ile-tRNA(Ile) + 34 Leu-tRNA(Leu) + 25 Lys-tRNA(Lys) + 12 Met-tRNA(Met) + 13 Phe-tRNA(Phe) + 12 Pro-tRNA(Pro) + 18 Ser-tRNA(Ser) + 19 Thr-tRNA(Thr) + 2 Trp-tRNA(Trp) + 17 Tyr-tRNA(Tyr) + 22 Val-tRNA(Val) → 1254 H+ + 1254 phosphate + 627 ADP + 627 GDP + 14 tRNA(Ala) + 10 tRNA(Arg) + 13 tRNA(Asn) + 20 tRNA(Asp) + 7 tRNA(Cys) + 12 tRNA(Gln) + 18 tRNA(Glu) + 18 tRNA(Gly) + 6 tRNA(His) + 21 tRNA(Ile) + 34 tRNA(Leu) + 25 tRNA(Lys) + 12 tRNA(Met) + 13 tRNA(Phe) + 12 tRNA(Pro) + 18 tRNA(Ser) + 19 tRNA(Thr) + 2 tRNA(Trp) + 17 tRNA(Tyr) + 22 tRNA(Val) + YEL029C_peptide in the cytoplasm. r_YEL029C_peptide_translation, no gene assigned.
- 4866 H2O + 2433 ATP + 2433 GTP + 93 Ala-tRNA(Ala) + 44 Arg-tRNA(Arg) + 46 Asn-tRNA(Asn) + 61 Asp-tRNA(Asp) + 13 Cys-tRNA(Cys) + 41 Gln-tRNA(Gln) + 75 Glu-tRNA(Glu) + 72 Gly-tRNA(Gly) + 21 His-tRNA(His) + 83 Ile-tRNA(Ile) + 136 Leu-tRNA(Leu) + 82 Lys-tRNA(Lys) + 32 Met-tRNA(Met) + 69 Phe-tRNA(Phe) + 63 Pro-tRNA(Pro) + 89 Ser-tRNA(Ser) + 68 Thr-tRNA(Thr) + 12 Trp-tRNA(Trp) + 35 Tyr-tRNA(Tyr) + 81 Val-tRNA(Val) → 4866 H+ + 4866 phosphate + 2433 ADP + 2433 GDP + 93 tRNA(Ala) + 44 tRNA(Arg) + 46 tRNA(Asn) + 61 tRNA(Asp) + 13 tRNA(Cys) + 41 tRNA(Gln) + 75 tRNA(Glu) + 72 tRNA(Gly) + 21 tRNA(His) + 83 tRNA(Ile) + 136 tRNA(Leu) + 82 tRNA(Lys) + 32 tRNA(Met) + 69 tRNA(Phe) + 63 tRNA(Pro) + 89 tRNA(Ser) + 68 tRNA(Thr) + 12 tRNA(Trp) + 35 tRNA(Tyr) + 81 tRNA(Val) + YEL031W_peptide in the cytoplasm. r_YEL031W_peptide_translation, no gene assigned.
- 914 H2O + 457 ATP + 457 GTP + 18 Ala-tRNA(Ala) + 5 Arg-tRNA(Arg) + 11 Asn-tRNA(Asn) + 18 Asp-tRNA(Asp) + Cys-tRNA(Cys) + 14 Gln-tRNA(Gln) + 9 Glu-tRNA(Glu) + 15 Gly-tRNA(Gly) + 4 His-tRNA(His) + 15 Ile-tRNA(Ile) + 21 Leu-tRNA(Leu) + 17 Lys-tRNA(Lys) + 2 Met-tRNA(Met) + 10 Phe-tRNA(Phe) + 12 Pro-tRNA(Pro) + 16 Ser-tRNA(Ser) + 10 Thr-tRNA(Thr) + Trp-tRNA(Trp) + 13 Tyr-tRNA(Tyr) + 16 Val-tRNA(Val) → 914 H+ + 914 phosphate + 457 ADP + 457 GDP + 18 tRNA(Ala) + 5 tRNA(Arg) + 11 tRNA(Asn) + 18 tRNA(Asp) + tRNA(Cys) + 14 tRNA(Gln) + 9 tRNA(Glu) + 15 tRNA(Gly) + 4 tRNA(His) + 15 tRNA(Ile) + 21 tRNA(Leu) + 17 tRNA(Lys) + 2 tRNA(Met) + 10 tRNA(Phe) + 12 tRNA(Pro) + 16 tRNA(Ser) + 10 tRNA(Thr) + tRNA(Trp) + 13 tRNA(Tyr) + 16 tRNA(Val) + YEL038W_peptide in the cytoplasm. r_YEL038W_peptide_translation, no gene assigned.
- 458 H2O + 229 ATP + 229 GTP + 8 Ala-tRNA(Ala) + 3 Arg-tRNA(Arg) + 7 Asn-tRNA(Asn) + 5 Asp-tRNA(Asp) + 2 Cys-tRNA(Cys) + 3 Gln-tRNA(Gln) + 6 Glu-tRNA(Glu) + 12 Gly-tRNA(Gly) + 3 His-tRNA(His) + 5 Ile-tRNA(Ile) + 5 Leu-tRNA(Leu) + 17 Lys-tRNA(Lys) + 5 Met-tRNA(Met) + 4 Phe-tRNA(Phe) + 5 Pro-tRNA(Pro) + 6 Ser-tRNA(Ser) + 9 Thr-tRNA(Thr) + Trp-tRNA(Trp) + 5 Tyr-tRNA(Tyr) + 3 Val-tRNA(Val) → 458 H+ + 458 phosphate + 229 ADP + 229 GDP + 8 tRNA(Ala) + 3 tRNA(Arg) + 7 tRNA(Asn) + 5 tRNA(Asp) + 2 tRNA(Cys) + 3 tRNA(Gln) + 6 tRNA(Glu) + 12 tRNA(Gly) + 3 tRNA(His) + 5 tRNA(Ile) + 5 tRNA(Leu) + 17 tRNA(Lys) + 5 tRNA(Met) + 4 tRNA(Phe) + 5 tRNA(Pro) + 6 tRNA(Ser) + 9 tRNA(Thr) + tRNA(Trp) + 5 tRNA(Tyr) + 3 tRNA(Val) + YEL039C_peptide in the cytoplasm. r_YEL039C_peptide_translation, no gene assigned.
- 1986 H2O + 993 ATP + 993 GTP + 23 Ala-tRNA(Ala) + 27 Arg-tRNA(Arg) + 27 Asn-tRNA(Asn) + 35 Asp-tRNA(Asp) + 10 Cys-tRNA(Cys) + 11 Gln-tRNA(Gln) + 33 Glu-tRNA(Glu) + 23 Gly-tRNA(Gly) + 9 His-tRNA(His) + 36 Ile-tRNA(Ile) + 42 Leu-tRNA(Leu) + 31 Lys-tRNA(Lys) + 12 Met-tRNA(Met) + 23 Phe-tRNA(Phe) + 20 Pro-tRNA(Pro) + 45 Ser-tRNA(Ser) + 34 Thr-tRNA(Thr) + 5 Trp-tRNA(Trp) + 13 Tyr-tRNA(Tyr) + 37 Val-tRNA(Val) → 1986 H+ + 1986 phosphate + 993 ADP + 993 GDP + 23 tRNA(Ala) + 27 tRNA(Arg) + 27 tRNA(Asn) + 35 tRNA(Asp) + 10 tRNA(Cys) + 11 tRNA(Gln) + 33 tRNA(Glu) + 23 tRNA(Gly) + 9 tRNA(His) + 36 tRNA(Ile) + 42 tRNA(Leu) + 31 tRNA(Lys) + 12 tRNA(Met) + 23 tRNA(Phe) + 20 tRNA(Pro) + 45 tRNA(Ser) + 34 tRNA(Thr) + 5 tRNA(Trp) + 13 tRNA(Tyr) + 37 tRNA(Val) + YEL041W_peptide in the cytoplasm. r_YEL041W_peptide_translation, no gene assigned.
- 2078 H2O + 1039 ATP + 1039 GTP + 32 Ala-tRNA(Ala) + 15 Arg-tRNA(Arg) + 25 Asn-tRNA(Asn) + 34 Asp-tRNA(Asp) + 11 Cys-tRNA(Cys) + 14 Gln-tRNA(Gln) + 31 Glu-tRNA(Glu) + 38 Gly-tRNA(Gly) + 9 His-tRNA(His) + 32 Ile-tRNA(Ile) + 52 Leu-tRNA(Leu) + 35 Lys-tRNA(Lys) + 9 Met-tRNA(Met) + 24 Phe-tRNA(Phe) + 33 Pro-tRNA(Pro) + 43 Ser-tRNA(Ser) + 32 Thr-tRNA(Thr) + 4 Trp-tRNA(Trp) + 16 Tyr-tRNA(Tyr) + 30 Val-tRNA(Val) → 2078 H+ + 2078 phosphate + 1039 ADP + 1039 GDP + 32 tRNA(Ala) + 15 tRNA(Arg) + 25 tRNA(Asn) + 34 tRNA(Asp) + 11 tRNA(Cys) + 14 tRNA(Gln) + 31 tRNA(Glu) + 38 tRNA(Gly) + 9 tRNA(His) + 32 tRNA(Ile) + 52 tRNA(Leu) + 35 tRNA(Lys) + 9 tRNA(Met) + 24 tRNA(Phe) + 33 tRNA(Pro) + 43 tRNA(Ser) + 32 tRNA(Thr) + 4 tRNA(Trp) + 16 tRNA(Tyr) + 30 tRNA(Val) + YEL042W_peptide in the cytoplasm. r_YEL042W_peptide_translation, no gene assigned.
- 1554 H2O + 777 ATP + 777 GTP + 36 Ala-tRNA(Ala) + 16 Arg-tRNA(Arg) + 15 Asn-tRNA(Asn) + 22 Asp-tRNA(Asp) + 7 Cys-tRNA(Cys) + 12 Gln-tRNA(Gln) + 25 Glu-tRNA(Glu) + 27 Gly-tRNA(Gly) + 12 His-tRNA(His) + 24 Ile-tRNA(Ile) + 35 Leu-tRNA(Leu) + 23 Lys-tRNA(Lys) + 14 Met-tRNA(Met) + 11 Phe-tRNA(Phe) + 17 Pro-tRNA(Pro) + 24 Ser-tRNA(Ser) + 21 Thr-tRNA(Thr) + 3 Trp-tRNA(Trp) + 17 Tyr-tRNA(Tyr) + 27 Val-tRNA(Val) → 1554 H+ + 1554 phosphate + 777 ADP + 777 GDP + 36 tRNA(Ala) + 16 tRNA(Arg) + 15 tRNA(Asn) + 22 tRNA(Asp) + 7 tRNA(Cys) + 12 tRNA(Gln) + 25 tRNA(Glu) + 27 tRNA(Gly) + 12 tRNA(His) + 24 tRNA(Ile) + 35 tRNA(Leu) + 23 tRNA(Lys) + 14 tRNA(Met) + 11 tRNA(Phe) + 17 tRNA(Pro) + 24 tRNA(Ser) + 21 tRNA(Thr) + 3 tRNA(Trp) + 17 tRNA(Tyr) + 27 tRNA(Val) + YEL046C_peptide in the cytoplasm. r_YEL046C_peptide_translation, no gene assigned.
- 1886 H2O + 943 ATP + 943 GTP + 34 Ala-tRNA(Ala) + 17 Arg-tRNA(Arg) + 26 Asn-tRNA(Asn) + 25 Asp-tRNA(Asp) + 5 Cys-tRNA(Cys) + 16 Gln-tRNA(Gln) + 31 Glu-tRNA(Glu) + 42 Gly-tRNA(Gly) + 9 His-tRNA(His) + 25 Ile-tRNA(Ile) + 52 Leu-tRNA(Leu) + 33 Lys-tRNA(Lys) + 10 Met-tRNA(Met) + 17 Phe-tRNA(Phe) + 17 Pro-tRNA(Pro) + 34 Ser-tRNA(Ser) + 28 Thr-tRNA(Thr) + 2 Trp-tRNA(Trp) + 8 Tyr-tRNA(Tyr) + 40 Val-tRNA(Val) → 1886 H+ + 1886 phosphate + 943 ADP + 943 GDP + 34 tRNA(Ala) + 17 tRNA(Arg) + 26 tRNA(Asn) + 25 tRNA(Asp) + 5 tRNA(Cys) + 16 tRNA(Gln) + 31 tRNA(Glu) + 42 tRNA(Gly) + 9 tRNA(His) + 25 tRNA(Ile) + 52 tRNA(Leu) + 33 tRNA(Lys) + 10 tRNA(Met) + 17 tRNA(Phe) + 17 tRNA(Pro) + 34 tRNA(Ser) + 28 tRNA(Thr) + 2 tRNA(Trp) + 8 tRNA(Tyr) + 40 tRNA(Val) + YEL047C_peptide in the cytoplasm. r_YEL047C_peptide_translation, no gene assigned.
- 1030 H2O + 515 ATP + 515 GTP + 22 Ala-tRNA(Ala) + 21 Arg-tRNA(Arg) + 10 Asn-tRNA(Asn) + 15 Asp-tRNA(Asp) + 17 Gln-tRNA(Gln) + 27 Glu-tRNA(Glu) + 13 Gly-tRNA(Gly) + His-tRNA(His) + 15 Ile-tRNA(Ile) + 20 Leu-tRNA(Leu) + 19 Lys-tRNA(Lys) + 7 Met-tRNA(Met) + 9 Phe-tRNA(Phe) + 4 Pro-tRNA(Pro) + 14 Ser-tRNA(Ser) + 16 Thr-tRNA(Thr) + 8 Tyr-tRNA(Tyr) + 19 Val-tRNA(Val) → 1030 H+ + 1030 phosphate + 515 ADP + 515 GDP + 22 tRNA(Ala) + 21 tRNA(Arg) + 10 tRNA(Asn) + 15 tRNA(Asp) + 17 tRNA(Gln) + 27 tRNA(Glu) + 13 tRNA(Gly) + tRNA(His) + 15 tRNA(Ile) + 20 tRNA(Leu) + 19 tRNA(Lys) + 7 tRNA(Met) + 9 tRNA(Phe) + 4 tRNA(Pro) + 14 tRNA(Ser) + 16 tRNA(Thr) + 8 tRNA(Tyr) + 19 tRNA(Val) + YEL051W_peptide in the cytoplasm. r_YEL051W_peptide_translation, no gene assigned.
- 2234 H2O + 1117 ATP + 1117 GTP + 41 Ala-tRNA(Ala) + 20 Arg-tRNA(Arg) + 20 Asn-tRNA(Asn) + 39 Asp-tRNA(Asp) + 12 Cys-tRNA(Cys) + 21 Gln-tRNA(Gln) + 32 Glu-tRNA(Glu) + 31 Gly-tRNA(Gly) + 15 His-tRNA(His) + 25 Ile-tRNA(Ile) + 61 Leu-tRNA(Leu) + 37 Lys-tRNA(Lys) + 11 Met-tRNA(Met) + 26 Phe-tRNA(Phe) + 19 Pro-tRNA(Pro) + 43 Ser-tRNA(Ser) + 37 Thr-tRNA(Thr) + 3 Trp-tRNA(Trp) + 22 Tyr-tRNA(Tyr) + 43 Val-tRNA(Val) → 2234 H+ + 2234 phosphate + 1117 ADP + 1117 GDP + 41 tRNA(Ala) + 20 tRNA(Arg) + 20 tRNA(Asn) + 39 tRNA(Asp) + 12 tRNA(Cys) + 21 tRNA(Gln) + 32 tRNA(Glu) + 31 tRNA(Gly) + 15 tRNA(His) + 25 tRNA(Ile) + 61 tRNA(Leu) + 37 tRNA(Lys) + 11 tRNA(Met) + 26 tRNA(Phe) + 19 tRNA(Pro) + 43 tRNA(Ser) + 37 tRNA(Thr) + 3 tRNA(Trp) + 22 tRNA(Tyr) + 43 tRNA(Val) + YEL058W_peptide in the cytoplasm. r_YEL058W_peptide_translation, no gene assigned.
- 2366 H2O + 1183 ATP + 1183 GTP + 50 Ala-tRNA(Ala) + 22 Arg-tRNA(Arg) + 20 Asn-tRNA(Asn) + 19 Asp-tRNA(Asp) + 5 Cys-tRNA(Cys) + 12 Gln-tRNA(Gln) + 28 Glu-tRNA(Glu) + 49 Gly-tRNA(Gly) + 8 His-tRNA(His) + 57 Ile-tRNA(Ile) + 46 Leu-tRNA(Leu) + 29 Lys-tRNA(Lys) + 14 Met-tRNA(Met) + 50 Phe-tRNA(Phe) + 25 Pro-tRNA(Pro) + 41 Ser-tRNA(Ser) + 38 Thr-tRNA(Thr) + 16 Trp-tRNA(Trp) + 21 Tyr-tRNA(Tyr) + 41 Val-tRNA(Val) → 2366 H+ + 2366 phosphate + 1183 ADP + 1183 GDP + 50 tRNA(Ala) + 22 tRNA(Arg) + 20 tRNA(Asn) + 19 tRNA(Asp) + 5 tRNA(Cys) + 12 tRNA(Gln) + 28 tRNA(Glu) + 49 tRNA(Gly) + 8 tRNA(His) + 57 tRNA(Ile) + 46 tRNA(Leu) + 29 tRNA(Lys) + 14 tRNA(Met) + 50 tRNA(Phe) + 25 tRNA(Pro) + 41 tRNA(Ser) + 38 tRNA(Thr) + 16 tRNA(Trp) + 21 tRNA(Tyr) + 41 tRNA(Val) + YEL063C_peptide in the cytoplasm. r_YEL063C_peptide_translation, no gene assigned.
- 722 H2O + 361 ATP + 361 GTP + 14 Ala-tRNA(Ala) + 8 Arg-tRNA(Arg) + 8 Asn-tRNA(Asn) + 10 Asp-tRNA(Asp) + 3 Gln-tRNA(Gln) + 14 Glu-tRNA(Glu) + 9 Gly-tRNA(Gly) + 5 His-tRNA(His) + 5 Ile-tRNA(Ile) + 11 Leu-tRNA(Leu) + 16 Lys-tRNA(Lys) + 6 Met-tRNA(Met) + 7 Phe-tRNA(Phe) + 10 Pro-tRNA(Pro) + 5 Ser-tRNA(Ser) + 15 Thr-tRNA(Thr) + 5 Trp-tRNA(Trp) + 11 Tyr-tRNA(Tyr) + 18 Val-tRNA(Val) → 722 H+ + 722 phosphate + 361 ADP + 361 GDP + 14 tRNA(Ala) + 8 tRNA(Arg) + 8 tRNA(Asn) + 10 tRNA(Asp) + 3 tRNA(Gln) + 14 tRNA(Glu) + 9 tRNA(Gly) + 5 tRNA(His) + 5 tRNA(Ile) + 11 tRNA(Leu) + 16 tRNA(Lys) + 6 tRNA(Met) + 7 tRNA(Phe) + 10 tRNA(Pro) + 5 tRNA(Ser) + 15 tRNA(Thr) + 5 tRNA(Trp) + 11 tRNA(Tyr) + 18 tRNA(Val) + YEL066W_peptide in the cytoplasm. r_YEL066W_peptide_translation, no gene assigned.
- 2262 H2O + 1131 ATP + 1131 GTP + 36 Ala-tRNA(Ala) + 19 Arg-tRNA(Arg) + 17 Asn-tRNA(Asn) + 21 Asp-tRNA(Asp) + 14 Cys-tRNA(Cys) + 13 Gln-tRNA(Gln) + 27 Glu-tRNA(Glu) + 53 Gly-tRNA(Gly) + 6 His-tRNA(His) + 48 Ile-tRNA(Ile) + 53 Leu-tRNA(Leu) + 29 Lys-tRNA(Lys) + 17 Met-tRNA(Met) + 40 Phe-tRNA(Phe) + 22 Pro-tRNA(Pro) + 44 Ser-tRNA(Ser) + 25 Thr-tRNA(Thr) + 13 Trp-tRNA(Trp) + 25 Tyr-tRNA(Tyr) + 43 Val-tRNA(Val) → 2262 H+ + 2262 phosphate + 1131 ADP + 1131 GDP + 36 tRNA(Ala) + 19 tRNA(Arg) + 17 tRNA(Asn) + 21 tRNA(Asp) + 14 tRNA(Cys) + 13 tRNA(Gln) + 27 tRNA(Glu) + 53 tRNA(Gly) + 6 tRNA(His) + 48 tRNA(Ile) + 53 tRNA(Leu) + 29 tRNA(Lys) + 17 tRNA(Met) + 40 tRNA(Phe) + 22 tRNA(Pro) + 44 tRNA(Ser) + 25 tRNA(Thr) + 13 tRNA(Trp) + 25 tRNA(Tyr) + 43 tRNA(Val) + YEL069C_peptide in the cytoplasm. r_YEL069C_peptide_translation, no gene assigned.
- 2014 H2O + 1007 ATP + 1007 GTP + 36 Ala-tRNA(Ala) + 20 Arg-tRNA(Arg) + 18 Asn-tRNA(Asn) + 33 Asp-tRNA(Asp) + 7 Cys-tRNA(Cys) + 11 Gln-tRNA(Gln) + 33 Glu-tRNA(Glu) + 30 Gly-tRNA(Gly) + 13 His-tRNA(His) + 27 Ile-tRNA(Ile) + 47 Leu-tRNA(Leu) + 36 Lys-tRNA(Lys) + 21 Met-tRNA(Met) + 14 Phe-tRNA(Phe) + 31 Pro-tRNA(Pro) + 22 Ser-tRNA(Ser) + 32 Thr-tRNA(Thr) + 6 Trp-tRNA(Trp) + 24 Tyr-tRNA(Tyr) + 42 Val-tRNA(Val) → 2014 H+ + 2014 phosphate + 1007 ADP + 1007 GDP + 36 tRNA(Ala) + 20 tRNA(Arg) + 18 tRNA(Asn) + 33 tRNA(Asp) + 7 tRNA(Cys) + 11 tRNA(Gln) + 33 tRNA(Glu) + 30 tRNA(Gly) + 13 tRNA(His) + 27 tRNA(Ile) + 47 tRNA(Leu) + 36 tRNA(Lys) + 21 tRNA(Met) + 14 tRNA(Phe) + 31 tRNA(Pro) + 22 tRNA(Ser) + 32 tRNA(Thr) + 6 tRNA(Trp) + 24 tRNA(Tyr) + 42 tRNA(Val) + YEL070W_peptide in the cytoplasm. r_YEL070W_peptide_translation, no gene assigned.
- 1990 H2O + 995 ATP + 995 GTP + 34 Ala-tRNA(Ala) + 17 Arg-tRNA(Arg) + 32 Asn-tRNA(Asn) + 35 Asp-tRNA(Asp) + 6 Cys-tRNA(Cys) + 12 Gln-tRNA(Gln) + 26 Glu-tRNA(Glu) + 36 Gly-tRNA(Gly) + 14 His-tRNA(His) + 30 Ile-tRNA(Ile) + 47 Leu-tRNA(Leu) + 40 Lys-tRNA(Lys) + 12 Met-tRNA(Met) + 24 Phe-tRNA(Phe) + 20 Pro-tRNA(Pro) + 34 Ser-tRNA(Ser) + 20 Thr-tRNA(Thr) + 3 Trp-tRNA(Trp) + 19 Tyr-tRNA(Tyr) + 36 Val-tRNA(Val) → 1990 H+ + 1990 phosphate + 995 ADP + 995 GDP + 34 tRNA(Ala) + 17 tRNA(Arg) + 32 tRNA(Asn) + 35 tRNA(Asp) + 6 tRNA(Cys) + 12 tRNA(Gln) + 26 tRNA(Glu) + 36 tRNA(Gly) + 14 tRNA(His) + 30 tRNA(Ile) + 47 tRNA(Leu) + 40 tRNA(Lys) + 12 tRNA(Met) + 24 tRNA(Phe) + 20 tRNA(Pro) + 34 tRNA(Ser) + 20 tRNA(Thr) + 3 tRNA(Trp) + 19 tRNA(Tyr) + 36 tRNA(Val) + YEL071W_peptide in the cytoplasm. r_YEL071W_peptide_translation, no gene assigned.
- 1722 H2O + 861 ATP + 861 GTP + 32 Ala-tRNA(Ala) + 15 Arg-tRNA(Arg) + 22 Asn-tRNA(Asn) + 31 Asp-tRNA(Asp) + 5 Cys-tRNA(Cys) + 19 Gln-tRNA(Gln) + 31 Glu-tRNA(Glu) + 24 Gly-tRNA(Gly) + 11 His-tRNA(His) + 26 Ile-tRNA(Ile) + 36 Leu-tRNA(Leu) + 37 Lys-tRNA(Lys) + 11 Met-tRNA(Met) + 25 Phe-tRNA(Phe) + 28 Pro-tRNA(Pro) + 30 Ser-tRNA(Ser) + 13 Thr-tRNA(Thr) + 2 Trp-tRNA(Trp) + 11 Tyr-tRNA(Tyr) + 21 Val-tRNA(Val) → 1722 H+ + 1722 phosphate + 861 ADP + 861 GDP + 32 tRNA(Ala) + 15 tRNA(Arg) + 22 tRNA(Asn) + 31 tRNA(Asp) + 5 tRNA(Cys) + 19 tRNA(Gln) + 31 tRNA(Glu) + 24 tRNA(Gly) + 11 tRNA(His) + 26 tRNA(Ile) + 36 tRNA(Leu) + 37 tRNA(Lys) + 11 tRNA(Met) + 25 tRNA(Phe) + 28 tRNA(Pro) + 30 tRNA(Ser) + 13 tRNA(Thr) + 2 tRNA(Trp) + 11 tRNA(Tyr) + 21 tRNA(Val) + YER003C_peptide in the cytoplasm. r_YER003C_peptide_translation, no gene assigned.
- 2526 H2O + 1263 ATP + 1263 GTP + 33 Ala-tRNA(Ala) + 35 Arg-tRNA(Arg) + 36 Asn-tRNA(Asn) + 49 Asp-tRNA(Asp) + 11 Cys-tRNA(Cys) + 24 Gln-tRNA(Gln) + 33 Glu-tRNA(Glu) + 42 Gly-tRNA(Gly) + 17 His-tRNA(His) + 40 Ile-tRNA(Ile) + 57 Leu-tRNA(Leu) + 35 Lys-tRNA(Lys) + 14 Met-tRNA(Met) + 45 Phe-tRNA(Phe) + 26 Pro-tRNA(Pro) + 57 Ser-tRNA(Ser) + 27 Thr-tRNA(Thr) + 11 Trp-tRNA(Trp) + 18 Tyr-tRNA(Tyr) + 21 Val-tRNA(Val) → 2526 H+ + 2526 phosphate + 1263 ADP + 1263 GDP + 33 tRNA(Ala) + 35 tRNA(Arg) + 36 tRNA(Asn) + 49 tRNA(Asp) + 11 tRNA(Cys) + 24 tRNA(Gln) + 33 tRNA(Glu) + 42 tRNA(Gly) + 17 tRNA(His) + 40 tRNA(Ile) + 57 tRNA(Leu) + 35 tRNA(Lys) + 14 tRNA(Met) + 45 tRNA(Phe) + 26 tRNA(Pro) + 57 tRNA(Ser) + 27 tRNA(Thr) + 11 tRNA(Trp) + 18 tRNA(Tyr) + 21 tRNA(Val) + YER005W_peptide in the cytoplasm. r_YER005W_peptide_translation, no gene assigned.
- 942 H2O + 471 ATP + 471 GTP + 14 Ala-tRNA(Ala) + 9 Arg-tRNA(Arg) + 13 Asn-tRNA(Asn) + 15 Asp-tRNA(Asp) + 3 Cys-tRNA(Cys) + 12 Gln-tRNA(Gln) + 6 Glu-tRNA(Glu) + 16 Gly-tRNA(Gly) + 4 His-tRNA(His) + 21 Ile-tRNA(Ile) + 19 Leu-tRNA(Leu) + 12 Lys-tRNA(Lys) + 4 Met-tRNA(Met) + 7 Phe-tRNA(Phe) + 16 Pro-tRNA(Pro) + 17 Ser-tRNA(Ser) + 15 Thr-tRNA(Thr) + 10 Tyr-tRNA(Tyr) + 22 Val-tRNA(Val) → 942 H+ + 942 phosphate + 471 ADP + 471 GDP + 14 tRNA(Ala) + 9 tRNA(Arg) + 13 tRNA(Asn) + 15 tRNA(Asp) + 3 tRNA(Cys) + 12 tRNA(Gln) + 6 tRNA(Glu) + 16 tRNA(Gly) + 4 tRNA(His) + 21 tRNA(Ile) + 19 tRNA(Leu) + 12 tRNA(Lys) + 4 tRNA(Met) + 7 tRNA(Phe) + 16 tRNA(Pro) + 17 tRNA(Ser) + 15 tRNA(Thr) + 10 tRNA(Tyr) + 22 tRNA(Val) + YER010C_peptide in the cytoplasm. r_YER010C_peptide_translation, no gene assigned.
- 2162 H2O + 1081 ATP + 1081 GTP + 23 Ala-tRNA(Ala) + 24 Arg-tRNA(Arg) + 37 Asn-tRNA(Asn) + 33 Asp-tRNA(Asp) + 7 Cys-tRNA(Cys) + 16 Gln-tRNA(Gln) + 22 Glu-tRNA(Glu) + 46 Gly-tRNA(Gly) + 7 His-tRNA(His) + 32 Ile-tRNA(Ile) + 61 Leu-tRNA(Leu) + 48 Lys-tRNA(Lys) + 15 Met-tRNA(Met) + 20 Phe-tRNA(Phe) + 27 Pro-tRNA(Pro) + 38 Ser-tRNA(Ser) + 31 Thr-tRNA(Thr) + 4 Trp-tRNA(Trp) + 15 Tyr-tRNA(Tyr) + 34 Val-tRNA(Val) → 2162 H+ + 2162 phosphate + 1081 ADP + 1081 GDP + 23 tRNA(Ala) + 24 tRNA(Arg) + 37 tRNA(Asn) + 33 tRNA(Asp) + 7 tRNA(Cys) + 16 tRNA(Gln) + 22 tRNA(Glu) + 46 tRNA(Gly) + 7 tRNA(His) + 32 tRNA(Ile) + 61 tRNA(Leu) + 48 tRNA(Lys) + 15 tRNA(Met) + 20 tRNA(Phe) + 27 tRNA(Pro) + 38 tRNA(Ser) + 31 tRNA(Thr) + 4 tRNA(Trp) + 15 tRNA(Tyr) + 34 tRNA(Val) + YER014W_peptide in the cytoplasm. r_YER014W_peptide_translation, no gene assigned.
- 2982 H2O + 1491 ATP + 1491 GTP + 48 Ala-tRNA(Ala) + 35 Arg-tRNA(Arg) + 36 Asn-tRNA(Asn) + 43 Asp-tRNA(Asp) + 13 Cys-tRNA(Cys) + 17 Gln-tRNA(Gln) + 45 Glu-tRNA(Glu) + 43 Gly-tRNA(Gly) + 13 His-tRNA(His) + 51 Ile-tRNA(Ile) + 78 Leu-tRNA(Leu) + 55 Lys-tRNA(Lys) + 13 Met-tRNA(Met) + 42 Phe-tRNA(Phe) + 38 Pro-tRNA(Pro) + 54 Ser-tRNA(Ser) + 47 Thr-tRNA(Thr) + 5 Trp-tRNA(Trp) + 25 Tyr-tRNA(Tyr) + 44 Val-tRNA(Val) → 2982 H+ + 2982 phosphate + 1491 ADP + 1491 GDP + 48 tRNA(Ala) + 35 tRNA(Arg) + 36 tRNA(Asn) + 43 tRNA(Asp) + 13 tRNA(Cys) + 17 tRNA(Gln) + 45 tRNA(Glu) + 43 tRNA(Gly) + 13 tRNA(His) + 51 tRNA(Ile) + 78 tRNA(Leu) + 55 tRNA(Lys) + 13 tRNA(Met) + 42 tRNA(Phe) + 38 tRNA(Pro) + 54 tRNA(Ser) + 47 tRNA(Thr) + 5 tRNA(Trp) + 25 tRNA(Tyr) + 44 tRNA(Val) + YER015W_peptide in the cytoplasm. r_YER015W_peptide_translation, no gene assigned.
- 1914 H2O + 957 ATP + 957 GTP + 40 Ala-tRNA(Ala) + 29 Arg-tRNA(Arg) + 16 Asn-tRNA(Asn) + 27 Asp-tRNA(Asp) + 10 Cys-tRNA(Cys) + 20 Gln-tRNA(Gln) + 25 Glu-tRNA(Glu) + 27 Gly-tRNA(Gly) + 16 His-tRNA(His) + 32 Ile-tRNA(Ile) + 50 Leu-tRNA(Leu) + 23 Lys-tRNA(Lys) + 7 Met-tRNA(Met) + 21 Phe-tRNA(Phe) + 17 Pro-tRNA(Pro) + 39 Ser-tRNA(Ser) + 27 Thr-tRNA(Thr) + 10 Trp-tRNA(Trp) + 18 Tyr-tRNA(Tyr) + 24 Val-tRNA(Val) → 1914 H+ + 1914 phosphate + 957 ADP + 957 GDP + 40 tRNA(Ala) + 29 tRNA(Arg) + 16 tRNA(Asn) + 27 tRNA(Asp) + 10 tRNA(Cys) + 20 tRNA(Gln) + 25 tRNA(Glu) + 27 tRNA(Gly) + 16 tRNA(His) + 32 tRNA(Ile) + 50 tRNA(Leu) + 23 tRNA(Lys) + 7 tRNA(Met) + 21 tRNA(Phe) + 17 tRNA(Pro) + 39 tRNA(Ser) + 27 tRNA(Thr) + 10 tRNA(Trp) + 18 tRNA(Tyr) + 24 tRNA(Val) + YER019W_peptide in the cytoplasm. r_YER019W_peptide_translation, no gene assigned.
- 1150 H2O + 575 ATP + 575 GTP + 28 Ala-tRNA(Ala) + 2 Arg-tRNA(Arg) + 9 Asn-tRNA(Asn) + 7 Asp-tRNA(Asp) + 7 Cys-tRNA(Cys) + 11 Gln-tRNA(Gln) + 23 Glu-tRNA(Glu) + 26 Gly-tRNA(Gly) + 4 His-tRNA(His) + 13 Ile-tRNA(Ile) + 28 Leu-tRNA(Leu) + 22 Lys-tRNA(Lys) + 10 Met-tRNA(Met) + 4 Phe-tRNA(Phe) + 12 Pro-tRNA(Pro) + 23 Ser-tRNA(Ser) + 18 Thr-tRNA(Thr) + Trp-tRNA(Trp) + 9 Tyr-tRNA(Tyr) + 30 Val-tRNA(Val) → 1150 H+ + 1150 phosphate + 575 ADP + 575 GDP + 28 tRNA(Ala) + 2 tRNA(Arg) + 9 tRNA(Asn) + 7 tRNA(Asp) + 7 tRNA(Cys) + 11 tRNA(Gln) + 23 tRNA(Glu) + 26 tRNA(Gly) + 4 tRNA(His) + 13 tRNA(Ile) + 28 tRNA(Leu) + 22 tRNA(Lys) + 10 tRNA(Met) + 4 tRNA(Phe) + 12 tRNA(Pro) + 23 tRNA(Ser) + 18 tRNA(Thr) + tRNA(Trp) + 9 tRNA(Tyr) + 30 tRNA(Val) + YER023W_peptide in the cytoplasm. r_YER023W_peptide_translation, no gene assigned.
- 3698 H2O + 1849 ATP + 1849 GTP + 50 Ala-tRNA(Ala) + 48 Arg-tRNA(Arg) + 51 Asn-tRNA(Asn) + 75 Asp-tRNA(Asp) + 9 Cys-tRNA(Cys) + 35 Gln-tRNA(Gln) + 49 Glu-tRNA(Glu) + 50 Gly-tRNA(Gly) + 27 His-tRNA(His) + 57 Ile-tRNA(Ile) + 82 Leu-tRNA(Leu) + 58 Lys-tRNA(Lys) + 15 Met-tRNA(Met) + 39 Phe-tRNA(Phe) + 39 Pro-tRNA(Pro) + 94 Ser-tRNA(Ser) + 62 Thr-tRNA(Thr) + 7 Trp-tRNA(Trp) + 25 Tyr-tRNA(Tyr) + 52 Val-tRNA(Val) → 3698 H+ + 3698 phosphate + 1849 ADP + 1849 GDP + 50 tRNA(Ala) + 48 tRNA(Arg) + 51 tRNA(Asn) + 75 tRNA(Asp) + 9 tRNA(Cys) + 35 tRNA(Gln) + 49 tRNA(Glu) + 50 tRNA(Gly) + 27 tRNA(His) + 57 tRNA(Ile) + 82 tRNA(Leu) + 58 tRNA(Lys) + 15 tRNA(Met) + 39 tRNA(Phe) + 39 tRNA(Pro) + 94 tRNA(Ser) + 62 tRNA(Thr) + 7 tRNA(Trp) + 25 tRNA(Tyr) + 52 tRNA(Val) + YER024W_peptide in the cytoplasm. r_YER024W_peptide_translation, no gene assigned.
- 1110 H2O + 555 ATP + 555 GTP + 19 Ala-tRNA(Ala) + 14 Arg-tRNA(Arg) + 9 Asn-tRNA(Asn) + 18 Asp-tRNA(Asp) + 5 Cys-tRNA(Cys) + 7 Gln-tRNA(Gln) + 11 Glu-tRNA(Glu) + 19 Gly-tRNA(Gly) + 9 His-tRNA(His) + 19 Ile-tRNA(Ile) + 27 Leu-tRNA(Leu) + 9 Lys-tRNA(Lys) + 12 Met-tRNA(Met) + 26 Phe-tRNA(Phe) + 14 Pro-tRNA(Pro) + 21 Ser-tRNA(Ser) + 16 Thr-tRNA(Thr) + 6 Tyr-tRNA(Tyr) + 16 Val-tRNA(Val) → 1110 H+ + 1110 phosphate + 555 ADP + 555 GDP + 19 tRNA(Ala) + 14 tRNA(Arg) + 9 tRNA(Asn) + 18 tRNA(Asp) + 5 tRNA(Cys) + 7 tRNA(Gln) + 11 tRNA(Glu) + 19 tRNA(Gly) + 9 tRNA(His) + 19 tRNA(Ile) + 27 tRNA(Leu) + 9 tRNA(Lys) + 12 tRNA(Met) + 26 tRNA(Phe) + 14 tRNA(Pro) + 21 tRNA(Ser) + 16 tRNA(Thr) + 6 tRNA(Tyr) + 16 tRNA(Val) + YER026C_peptide in the cytoplasm. r_YER026C_peptide_translation, no gene assigned.
- 1290 H2O + 645 ATP + 645 GTP + 11 Ala-tRNA(Ala) + 11 Arg-tRNA(Arg) + 18 Asn-tRNA(Asn) + 26 Asp-tRNA(Asp) + 3 Cys-tRNA(Cys) + 19 Gln-tRNA(Gln) + 25 Glu-tRNA(Glu) + 11 Gly-tRNA(Gly) + 7 His-tRNA(His) + 28 Ile-tRNA(Ile) + 34 Leu-tRNA(Leu) + 29 Lys-tRNA(Lys) + 7 Met-tRNA(Met) + 17 Phe-tRNA(Phe) + 12 Pro-tRNA(Pro) + 22 Ser-tRNA(Ser) + 10 Thr-tRNA(Thr) + 4 Trp-tRNA(Trp) + 15 Tyr-tRNA(Tyr) + 13 Val-tRNA(Val) → 1290 H+ + 1290 phosphate + 645 ADP + 645 GDP + 11 tRNA(Ala) + 11 tRNA(Arg) + 18 tRNA(Asn) + 26 tRNA(Asp) + 3 tRNA(Cys) + 19 tRNA(Gln) + 25 tRNA(Glu) + 11 tRNA(Gly) + 7 tRNA(His) + 28 tRNA(Ile) + 34 tRNA(Leu) + 29 tRNA(Lys) + 7 tRNA(Met) + 17 tRNA(Phe) + 12 tRNA(Pro) + 22 tRNA(Ser) + 10 tRNA(Thr) + 4 tRNA(Trp) + 15 tRNA(Tyr) + 13 tRNA(Val) + YER037W_peptide in the cytoplasm. r_YER037W_peptide_translation, no gene assigned.
- 742 H2O + 371 ATP + 371 GTP + 10 Ala-tRNA(Ala) + 7 Arg-tRNA(Arg) + 7 Asn-tRNA(Asn) + 14 Asp-tRNA(Asp) + 5 Cys-tRNA(Cys) + 6 Gln-tRNA(Gln) + 12 Glu-tRNA(Glu) + 11 Gly-tRNA(Gly) + 5 His-tRNA(His) + 10 Ile-tRNA(Ile) + 13 Leu-tRNA(Leu) + 18 Lys-tRNA(Lys) + 4 Met-tRNA(Met) + 7 Phe-tRNA(Phe) + 9 Pro-tRNA(Pro) + 13 Ser-tRNA(Ser) + 11 Thr-tRNA(Thr) + 3 Trp-tRNA(Trp) + 12 Tyr-tRNA(Tyr) + 8 Val-tRNA(Val) → 742 H+ + 742 phosphate + 371 ADP + 371 GDP + 10 tRNA(Ala) + 7 tRNA(Arg) + 7 tRNA(Asn) + 14 tRNA(Asp) + 5 tRNA(Cys) + 6 tRNA(Gln) + 12 tRNA(Glu) + 11 tRNA(Gly) + 5 tRNA(His) + 10 tRNA(Ile) + 13 tRNA(Leu) + 18 tRNA(Lys) + 4 tRNA(Met) + 7 tRNA(Phe) + 9 tRNA(Pro) + 13 tRNA(Ser) + 11 tRNA(Thr) + 3 tRNA(Trp) + 12 tRNA(Tyr) + 8 tRNA(Val) + YER042W_peptide in the cytoplasm. r_YER042W_peptide_translation, no gene assigned.
- 1802 H2O + 901 ATP + 901 GTP + 45 Ala-tRNA(Ala) + 15 Arg-tRNA(Arg) + 18 Asn-tRNA(Asn) + 23 Asp-tRNA(Asp) + 11 Cys-tRNA(Cys) + 14 Gln-tRNA(Gln) + 32 Glu-tRNA(Glu) + 37 Gly-tRNA(Gly) + 16 His-tRNA(His) + 30 Ile-tRNA(Ile) + 41 Leu-tRNA(Leu) + 29 Lys-tRNA(Lys) + 13 Met-tRNA(Met) + 17 Phe-tRNA(Phe) + 13 Pro-tRNA(Pro) + 22 Ser-tRNA(Ser) + 21 Thr-tRNA(Thr) + 4 Trp-tRNA(Trp) + 12 Tyr-tRNA(Tyr) + 37 Val-tRNA(Val) → 1802 H+ + 1802 phosphate + 901 ADP + 901 GDP + 45 tRNA(Ala) + 15 tRNA(Arg) + 18 tRNA(Asn) + 23 tRNA(Asp) + 11 tRNA(Cys) + 14 tRNA(Gln) + 32 tRNA(Glu) + 37 tRNA(Gly) + 16 tRNA(His) + 30 tRNA(Ile) + 41 tRNA(Leu) + 29 tRNA(Lys) + 13 tRNA(Met) + 17 tRNA(Phe) + 13 tRNA(Pro) + 22 tRNA(Ser) + 21 tRNA(Thr) + 4 tRNA(Trp) + 12 tRNA(Tyr) + 37 tRNA(Val) + YER043C_peptide in the cytoplasm. r_YER043C_peptide_translation, no gene assigned.
- 2114 H2O + 1057 ATP + 1057 GTP + 37 Ala-tRNA(Ala) + 19 Arg-tRNA(Arg) + 26 Asn-tRNA(Asn) + 30 Asp-tRNA(Asp) + 10 Cys-tRNA(Cys) + 18 Gln-tRNA(Gln) + 33 Glu-tRNA(Glu) + 28 Gly-tRNA(Gly) + 12 His-tRNA(His) + 41 Ile-tRNA(Ile) + 49 Leu-tRNA(Leu) + 39 Lys-tRNA(Lys) + 10 Met-tRNA(Met) + 21 Phe-tRNA(Phe) + 23 Pro-tRNA(Pro) + 45 Ser-tRNA(Ser) + 30 Thr-tRNA(Thr) + 2 Trp-tRNA(Trp) + 12 Tyr-tRNA(Tyr) + 43 Val-tRNA(Val) → 2114 H+ + 2114 phosphate + 1057 ADP + 1057 GDP + 37 tRNA(Ala) + 19 tRNA(Arg) + 26 tRNA(Asn) + 30 tRNA(Asp) + 10 tRNA(Cys) + 18 tRNA(Gln) + 33 tRNA(Glu) + 28 tRNA(Gly) + 12 tRNA(His) + 41 tRNA(Ile) + 49 tRNA(Leu) + 39 tRNA(Lys) + 10 tRNA(Met) + 21 tRNA(Phe) + 23 tRNA(Pro) + 45 tRNA(Ser) + 30 tRNA(Thr) + 2 tRNA(Trp) + 12 tRNA(Tyr) + 43 tRNA(Val) + YER052C_peptide in the cytoplasm. r_YER052C_peptide_translation, no gene assigned.
- 1206 H2O + 603 ATP + 603 GTP + 20 Ala-tRNA(Ala) + 7 Arg-tRNA(Arg) + 10 Asn-tRNA(Asn) + 5 Asp-tRNA(Asp) + 8 Cys-tRNA(Cys) + 13 Gln-tRNA(Gln) + 12 Glu-tRNA(Glu) + 26 Gly-tRNA(Gly) + 3 His-tRNA(His) + 20 Ile-tRNA(Ile) + 23 Leu-tRNA(Leu) + 27 Lys-tRNA(Lys) + 13 Met-tRNA(Met) + 15 Phe-tRNA(Phe) + 13 Pro-tRNA(Pro) + 22 Ser-tRNA(Ser) + 19 Thr-tRNA(Thr) + 6 Trp-tRNA(Trp) + 18 Tyr-tRNA(Tyr) + 21 Val-tRNA(Val) → 1206 H+ + 1206 phosphate + 603 ADP + 603 GDP + 20 tRNA(Ala) + 7 tRNA(Arg) + 10 tRNA(Asn) + 5 tRNA(Asp) + 8 tRNA(Cys) + 13 tRNA(Gln) + 12 tRNA(Glu) + 26 tRNA(Gly) + 3 tRNA(His) + 20 tRNA(Ile) + 23 tRNA(Leu) + 27 tRNA(Lys) + 13 tRNA(Met) + 15 tRNA(Phe) + 13 tRNA(Pro) + 22 tRNA(Ser) + 19 tRNA(Thr) + 6 tRNA(Trp) + 18 tRNA(Tyr) + 21 tRNA(Val) + YER053C_peptide in the cytoplasm. r_YER053C_peptide_translation, no gene assigned.
- 1194 H2O + 597 ATP + 597 GTP + 22 Ala-tRNA(Ala) + 14 Arg-tRNA(Arg) + 8 Asn-tRNA(Asn) + 20 Asp-tRNA(Asp) + 5 Cys-tRNA(Cys) + 7 Gln-tRNA(Gln) + 18 Glu-tRNA(Glu) + 20 Gly-tRNA(Gly) + 2 His-tRNA(His) + 23 Ile-tRNA(Ile) + 30 Leu-tRNA(Leu) + 22 Lys-tRNA(Lys) + 7 Met-tRNA(Met) + 10 Phe-tRNA(Phe) + 11 Pro-tRNA(Pro) + 24 Ser-tRNA(Ser) + 19 Thr-tRNA(Thr) + Trp-tRNA(Trp) + 5 Tyr-tRNA(Tyr) + 30 Val-tRNA(Val) → 1194 H+ + 1194 phosphate + 597 ADP + 597 GDP + 22 tRNA(Ala) + 14 tRNA(Arg) + 8 tRNA(Asn) + 20 tRNA(Asp) + 5 tRNA(Cys) + 7 tRNA(Gln) + 18 tRNA(Glu) + 20 tRNA(Gly) + 2 tRNA(His) + 23 tRNA(Ile) + 30 tRNA(Leu) + 22 tRNA(Lys) + 7 tRNA(Met) + 10 tRNA(Phe) + 11 tRNA(Pro) + 24 tRNA(Ser) + 19 tRNA(Thr) + tRNA(Trp) + 5 tRNA(Tyr) + 30 tRNA(Val) + YER055C_peptide in the cytoplasm. r_YER055C_peptide_translation, no gene assigned.
- 2138 H2O + 1069 ATP + 1069 GTP + 58 Ala-tRNA(Ala) + 11 Arg-tRNA(Arg) + 27 Asn-tRNA(Asn) + 15 Asp-tRNA(Asp) + 7 Cys-tRNA(Cys) + 10 Gln-tRNA(Gln) + 24 Glu-tRNA(Glu) + 51 Gly-tRNA(Gly) + 5 His-tRNA(His) + 45 Ile-tRNA(Ile) + 46 Leu-tRNA(Leu) + 18 Lys-tRNA(Lys) + 17 Met-tRNA(Met) + 39 Phe-tRNA(Phe) + 15 Pro-tRNA(Pro) + 41 Ser-tRNA(Ser) + 26 Thr-tRNA(Thr) + 15 Trp-tRNA(Trp) + 25 Tyr-tRNA(Tyr) + 39 Val-tRNA(Val) → 2138 H+ + 2138 phosphate + 1069 ADP + 1069 GDP + 58 tRNA(Ala) + 11 tRNA(Arg) + 27 tRNA(Asn) + 15 tRNA(Asp) + 7 tRNA(Cys) + 10 tRNA(Gln) + 24 tRNA(Glu) + 51 tRNA(Gly) + 5 tRNA(His) + 45 tRNA(Ile) + 46 tRNA(Leu) + 18 tRNA(Lys) + 17 tRNA(Met) + 39 tRNA(Phe) + 15 tRNA(Pro) + 41 tRNA(Ser) + 26 tRNA(Thr) + 15 tRNA(Trp) + 25 tRNA(Tyr) + 39 tRNA(Val) + YER056C_peptide in the cytoplasm. r_YER056C_peptide_translation, no gene assigned.
- 2118 H2O + 1059 ATP + 1059 GTP + 58 Ala-tRNA(Ala) + 15 Arg-tRNA(Arg) + 24 Asn-tRNA(Asn) + 17 Asp-tRNA(Asp) + 8 Cys-tRNA(Cys) + 9 Gln-tRNA(Gln) + 22 Glu-tRNA(Glu) + 46 Gly-tRNA(Gly) + 7 His-tRNA(His) + 43 Ile-tRNA(Ile) + 47 Leu-tRNA(Leu) + 15 Lys-tRNA(Lys) + 15 Met-tRNA(Met) + 37 Phe-tRNA(Phe) + 19 Pro-tRNA(Pro) + 34 Ser-tRNA(Ser) + 30 Thr-tRNA(Thr) + 14 Trp-tRNA(Trp) + 28 Tyr-tRNA(Tyr) + 41 Val-tRNA(Val) → 2118 H+ + 2118 phosphate + 1059 ADP + 1059 GDP + 58 tRNA(Ala) + 15 tRNA(Arg) + 24 tRNA(Asn) + 17 tRNA(Asp) + 8 tRNA(Cys) + 9 tRNA(Gln) + 22 tRNA(Glu) + 46 tRNA(Gly) + 7 tRNA(His) + 43 tRNA(Ile) + 47 tRNA(Leu) + 15 tRNA(Lys) + 15 tRNA(Met) + 37 tRNA(Phe) + 19 tRNA(Pro) + 34 tRNA(Ser) + 30 tRNA(Thr) + 14 tRNA(Trp) + 28 tRNA(Tyr) + 41 tRNA(Val) + YER060W_peptide in the cytoplasm. r_YER060W_peptide_translation, no gene assigned.
- 2126 H2O + 1063 ATP + 1063 GTP + 62 Ala-tRNA(Ala) + 13 Arg-tRNA(Arg) + 27 Asn-tRNA(Asn) + 18 Asp-tRNA(Asp) + 9 Cys-tRNA(Cys) + 7 Gln-tRNA(Gln) + 21 Glu-tRNA(Glu) + 54 Gly-tRNA(Gly) + 5 His-tRNA(His) + 42 Ile-tRNA(Ile) + 49 Leu-tRNA(Leu) + 16 Lys-tRNA(Lys) + 16 Met-tRNA(Met) + 35 Phe-tRNA(Phe) + 17 Pro-tRNA(Pro) + 37 Ser-tRNA(Ser) + 23 Thr-tRNA(Thr) + 14 Trp-tRNA(Trp) + 25 Tyr-tRNA(Tyr) + 41 Val-tRNA(Val) → 2126 H+ + 2126 phosphate + 1063 ADP + 1063 GDP + 62 tRNA(Ala) + 13 tRNA(Arg) + 27 tRNA(Asn) + 18 tRNA(Asp) + 9 tRNA(Cys) + 7 tRNA(Gln) + 21 tRNA(Glu) + 54 tRNA(Gly) + 5 tRNA(His) + 42 tRNA(Ile) + 49 tRNA(Leu) + 16 tRNA(Lys) + 16 tRNA(Met) + 35 tRNA(Phe) + 17 tRNA(Pro) + 37 tRNA(Ser) + 23 tRNA(Thr) + 14 tRNA(Trp) + 25 tRNA(Tyr) + 41 tRNA(Val) + YER060W_A_peptide in the cytoplasm. r_YER060W_A_peptide_translation, no gene assigned.
- 1774 H2O + 887 ATP + 887 GTP + 34 Ala-tRNA(Ala) + 18 Arg-tRNA(Arg) + 35 Asn-tRNA(Asn) + 19 Asp-tRNA(Asp) + 10 Cys-tRNA(Cys) + 8 Gln-tRNA(Gln) + 19 Glu-tRNA(Glu) + 38 Gly-tRNA(Gly) + 11 His-tRNA(His) + 33 Ile-tRNA(Ile) + 49 Leu-tRNA(Leu) + 24 Lys-tRNA(Lys) + 9 Met-tRNA(Met) + 17 Phe-tRNA(Phe) + 18 Pro-tRNA(Pro) + 44 Ser-tRNA(Ser) + 28 Thr-tRNA(Thr) + 2 Trp-tRNA(Trp) + 9 Tyr-tRNA(Tyr) + 18 Val-tRNA(Val) → 1774 H+ + 1774 phosphate + 887 ADP + 887 GDP + 34 tRNA(Ala) + 18 tRNA(Arg) + 35 tRNA(Asn) + 19 tRNA(Asp) + 10 tRNA(Cys) + 8 tRNA(Gln) + 19 tRNA(Glu) + 38 tRNA(Gly) + 11 tRNA(His) + 33 tRNA(Ile) + 49 tRNA(Leu) + 24 tRNA(Lys) + 9 tRNA(Met) + 17 tRNA(Phe) + 18 tRNA(Pro) + 44 tRNA(Ser) + 28 tRNA(Thr) + 2 tRNA(Trp) + 9 tRNA(Tyr) + 18 tRNA(Val) + YER061C_peptide in the cytoplasm. r_YER061C_peptide_translation, no gene assigned.